KBase model GCF_000148645.1: Biotin metabolism
Organism: Ferrimonas balearica DSM 9799
3 reactions and 3 genes.
The model file names no subsystems; reactions are grouped by the subsystem or pathway that their identifiers have in BiGG, VMH, KEGG or MetaCyc, so a group may be only a fragment of its pathway.

- L-Alanine + H+ + Pimeloyl-CoA -> CoA + CO2 + 8-Amino-7-oxononanoate in the cytosol. 6-Carboxyhexanoyl-CoA:L-alanine C-carboxyhexanoyltransferase (decarboxylating) (EC 2.3.1.47), encoded by FBAL_RS07000.
- S-Adenosyl-L-methionine + 8-Amino-7-oxononanoate <-> 7-8-Diaminononanoate + S-Adenosyl-4-methylthio-2-oxobutanoate in the cytosol. S-Adenosyl-L-methionine:8-amino-7-oxononanoate aminotransferase (EC 2.6.1.62), encoded by bioA.
- ATP + CO2 + 7-8-Diaminononanoate -> ADP + Phosphate + 3 H+ + Dethiobiotin in the cytosol. 7,8-Diaminononanoate:carbon-dioxide cyclo-ligase (EC 6.3.3.3), encoded by bioD.